Heme synthesis in Enterococcus faecalis ERV63
Subsystem of AGORA2 Enterococcus faecalis ERV63, a genome-scale metabolic model of Enterococcus faecalis ERV63, version 2.01. It holds 7 reactions and 1 gene.

1. Ferrochelatase, Cytosol (FCLTc)
   Fe2+ + Protoporphyrin => 2 H+ + Protoheme  (cytosol)

2. glutamate-1-semialdehyde aminotransferase (G1SAT), EC 5.4.3.8
   L-Glutamate 1-semialdehyde <=> 5-Amino-4-oxopentanoate  (cytosol)

3. Porphobilinogen Synthase (PPBNGS), EC 4.2.1.24
   2 5-Amino-4-oxopentanoate => 2 H2O + H+ + Porphobilinogen  (cytosol)

4. Hydroxymethylbilane Synthase (HMBS), EC 2.5.1.61, 4.3.1.8
   H2O + 4 Porphobilinogen => Hydroxymethylbilane + 4 Ammonium  (cytosol)

5. Uroporphyrinogen-Iii Synthase (UPP3S), EC 4.2.1.75
   Hydroxymethylbilane => H2O + Uroporphyrinogen III  (cytosol)

6. Uroporphyrinogen Decarboxylase (Uroporphyrinogen Iii) (UPPDC1), EC 4.1.1.37
   4 H+ + Uroporphyrinogen III => 4 CO2 + Coproporphyrinogen III  (cytosol)

7. Coproporphyrinogen Oxidase (O2 Required) (CPPPGO), EC 1.3.3.3
   Coproporphyrinogen III + 2 H+ + O2 => 2 CO2 + 2 H2O + Protoporphyrinogen IX  (cytosol)
   Genes: HMPREF1336_RS09505